Lysine metabolism in an organism or community that the file does not name
Subsystem of P3_G8 (Mvgnu/glyclact), a genome-scale metabolic model of an organism or community that the file does not name. It holds 14 reactions and 9 genes.
The model file names no subsystems; reactions are grouped by the subsystem or pathway that their identifiers have in BiGG, VMH, KEGG or MetaCyc, so a group may be only a fragment of its pathway.

reaction | equation | compartment | EC | gene rule | PMID
DLYSAD: D Amino acid dehydrogenase | Flavin adenine dinucleotide oxidized + H2O + D-Lysine => 6-Amino-2-oxohexanoate + Flavin adenine dinucleotide reduced + Ammonium | cytosol | - | MAJGOJGM_02758 or MAJGOJGM_03965 | -
AOXHEXCYCL: PPD2CSPp spontaneous cyclization reaction | 6-Amino-2-oxohexanoate => Delta1-Piperideine-2-carboxylate + H2O | cytosol | - | none (spontaneous) | -
1PPDCRc: L PipecolateNADP 2 oxidoreductase | Delta1-Piperideine-2-carboxylate + H+ + Nicotinamide adenine dinucleotide phosphate - reduced => L-pipecolic acid; piperidine-2-carboxylic acid + Nicotinamide adenine dinucleotide phosphate | cytosol | 1.5.1.1, 1.5.1.21, 1.5.1.25 | - | -
LPCOXc: L Pipecolateoxygen 1 6 oxidoreductase | L-pipecolic acid; piperidine-2-carboxylic acid + O2 => Hydrogen peroxide + H+ + 2,3,4,5-Tetrahydropyridine-2-carboxylate | cytosol | 1.5.3.7 | - | -
AADSACYCL: AAPSAS | H2O + H+ + 2,3,4,5-Tetrahydropyridine-2-carboxylate <=> L 2 Aminoadipate 6 semialdehyde | cytosol | 1.2.1.31, 1.4.1.18 | none (spontaneous) | -
AASAD3: L-aminoadipate-semialdehyde dehydrogenase (NADH) | L 2 Aminoadipate 6 semialdehyde + H2O + Nicotinamide adenine dinucleotide => L 2 Aminoadipate + 2 H+ + Nicotinamide adenine dinucleotide - reduced | cytosol | 1.2.1.31 | MAJGOJGM_01773 or MAJGOJGM_02133 | -
AATA: 2 aminoadipate transaminase | 2 Oxoadipate + L-Glutamate <=> L 2 Aminoadipate + 2-Oxoglutarate | cytosol | 2.6.1.39 | - | -
APTNAT: 5-aminopentanoate:2-oxoglutarate aminotransferase | 5-Aminopentanoate + 2-Oxoglutarate <=> L-Glutamate + 5-Oxopentanoate | cytosol | 2.6.1.48 | - | -
OXPTNDH: Glutarate-semialdehyde:NAD+ oxidoreductase | H2O + Nicotinamide adenine dinucleotide + 5-Oxopentanoate <=> Glutarate + 2 H+ + Nicotinamide adenine dinucleotide - reduced | cytosol | 1.2.1.20 | MAJGOJGM_05545 or MAJGOJGM_05896 | -
GLCOAS: Glutaryl-CoA synthetase | ATP + Coenzyme A + Glutarate => ADP + Glutaryl-CoA mitochondria + Phosphate | cytosol | 6.2.1.6 | - | -
DAPAT: Cadaverine aminotranferase | 1,5-Diaminopentane + 2-Oxoglutarate => L-Glutamate + H2O + H+ + Piperideine | cytosol | - | - | -
PPRDNDH: Piperideine dehydrogenase | 2 H2O + Nicotinamide adenine dinucleotide + Piperideine => 5-Aminopentanoate + H+ + Nicotinamide adenine dinucleotide - reduced | cytosol | 1.5.1 | MAJGOJGM_03644 | -
LYSMO: Lysine oxygenase | L-Lysine + O2 => 5-Aminopentanamide + CO2 + H2O + H+ | cytosol | 1.13.12.2 | MAJGOJGM_02983 | -
APENTAMAH2: 5 aminopentanamide amidohydrolase | 5-Aminopentanamide + H2O + H+ => 5-Aminopentanoate + Ammonium | cytosol | - | MAJGOJGM_02982 | -

Genes: MAJGOJGM_01773, MAJGOJGM_02133, MAJGOJGM_02982, MAJGOJGM_02758, MAJGOJGM_03965, MAJGOJGM_02983, MAJGOJGM_05545, MAJGOJGM_05896, MAJGOJGM_03644